bin6.mdl (vicru93/Community-scale-metabolic-modelling-in-AD): Pentose phosphate pathway
Organism: an organism or community that the file does not name
6 reactions and 14 genes.
The model file names no subsystems; reactions are grouped by the subsystem or pathway that their identifiers have in BiGG, VMH, KEGG or MetaCyc, so a group may be only a fragment of its pathway.

1. ATP:D-ribose 5-phosphotransferase (rxn00772_c0), EC 2.7.1.15
   ATP + D-Ribose -> ADP + H+ + ribose-5-phosphate  (cytosol)
   Genes: bin6.fa_assembly.RAST.CDS.707 and bin6.fa_assembly.RAST.CDS.707_mRNA

2. D-ribose-5-phosphate aldose-ketose-isomerase (rxn00777_c0), EC 5.3.1.6
   ribose-5-phosphate <-> D-Ribulose5-phosphate  (cytosol)
   Genes: bin6.fa_assembly.RAST.CDS.2477_mRNA and bin6.fa_assembly.RAST.CDS.2477

3. D-Ribulose-5-phosphate 3-epimerase (rxn01116_c0), EC 5.1.3.1
   D-Ribulose5-phosphate <-> D-Xylulose5-phosphate  (cytosol)
   Genes: bin6.fa_assembly.RAST.CDS.2833 and bin6.fa_assembly.RAST.CDS.2833_mRNA

4. Sedoheptulose-7-phosphate:D-glyceraldehyde-3-phosphate glycolaldehyde transferase (rxn01200_c0), EC 2.2.1.1
   Glyceraldehyde3-phosphate + Sedoheptulose7-phosphate <-> ribose-5-phosphate + D-Xylulose5-phosphate  (cytosol)
   Genes: (bin6.fa_assembly.RAST.CDS.581_mRNA and bin6.fa_assembly.RAST.CDS.580 and bin6.fa_assembly.RAST.CDS.581 and bin6.fa_assembly.RAST.CDS.580_mRNA) or (bin6.fa_assembly.RAST.CDS.582_mRNA and bin6.fa_assembly.RAST.CDS.582)

5. ATP:D-ribose-5-phosphate diphosphotransferase (rxn00770_c0), EC 2.7.6.1
   ATP + ribose-5-phosphate <-> AMP + H+ + PRPP  (cytosol)
   Genes: bin6.fa_assembly.RAST.CDS.1719 and bin6.fa_assembly.RAST.CDS.1719_mRNA

6. Deoxyribokinase (rxn01987_c0), EC 2.7.1.15
   ADP + H+ + deoxyribose-5-phosphate <-> ATP + Thyminose  (cytosol)
   Genes: bin6.fa_assembly.RAST.CDS.707 and bin6.fa_assembly.RAST.CDS.707_mRNA